Pentose phosphate pathway in Limosilactobacillus reuteri MM4-1A
Subsystem of iHL622_2 (Lactobacillus_reuteri_MM41A_GEM), a genome-scale metabolic model of Limosilactobacillus reuteri MM4-1A. It holds 7 reactions and 7 genes.
The model file names no subsystems; reactions are grouped by the subsystem or pathway that their identifiers have in BiGG, VMH, KEGG or MetaCyc, so a group may be only a fragment of its pathway.

1. Glucose 6-phosphate dehydrogenase, EC 1.1.1.363, 1.1.1.49
   D-Glucose 6-phosphate + NADP+ ⇌ 6-phospho-D-glucono-1,5-lactone + H+ + NADPH  (cytosol)
   Genes: MBLCLPDI_01921

2. 6-phosphogluconolactonase, EC 3.1.1.31
   6-phospho-D-glucono-1,5-lactone + H2O → 6-Phospho-D-gluconate + H+  (cytosol)
   Genes: MBLCLPDI_00660

3. Phosphogluconate dehydrogenase, EC 1.1.1.351, 1.1.1.44
   6-Phospho-D-gluconate + NADP+ → CO2 + NADPH + D-Ribulose 5-phosphate  (cytosol)
   Genes: (MBLCLPDI_01922 or MBLCLPDI_01922) or (MBLCLPDI_01922 or MBLCLPDI_01922)

4. Ribulose 5-phosphate 3-epimerase, EC 5.1.3.1
   D-Ribulose 5-phosphate ⇌ D-Xylulose 5-phosphate  (cytosol)
   Genes: MBLCLPDI_01299 or MBLCLPDI_01299

5. phosphoketolase
   Phosphate + D-Xylulose 5-phosphate ⇌ Acetyl phosphate + Glyceraldehyde 3-phosphate + H2O  (cytosol)
   Genes: MBLCLPDI_01842 and MBLCLPDI_01842

6. Ribose-5-phosphate isomerase, EC 5.3.1.6
   Alpha-D-Ribose 5-phosphate ⇌ D-Ribulose 5-phosphate  (cytosol)
   Genes: (MBLCLPDI_00325 or MBLCLPDI_00325) or (MBLCLPDI_00325 or MBLCLPDI_00325)

7. Glucose 6 phosphate isomerase, EC 5.1.3.15, 5.3.1.9
   D-Glucose 6-phosphate ⇌ Beta D glucose 6 phosphate  (cytosol)
   Genes: MBLCLPDI_00462